Pyrimidine synthesis in Porphyromonas gingivalis W83
Subsystem of AGORA 1.03 Porphyromonas gingivalis W83, a genome-scale metabolic model of Porphyromonas gingivalis W83. It holds 15 reactions and 17 genes.

1. Carbamoyl-Phosphate Synthase (Glutamine-Hydrolysing), EC 6.3.5.5
   2 ATP + L-glutamine + H2O + Bicarbonate -> 2 ADP + Carbamoyl phosphate + L-glutamate(1-) + 2 H+ + phosphate  (cytosol)
   Genes: 242619.13.peg.517 and 242619.13.peg.518

2. aspartate carbamoyltransferase, EC 2.1.3.2
   L-aspartate(1-) + Carbamoyl phosphate -> N-Carbamoyl-L-aspartate + H+ + phosphate  (cytosol)
   Genes: 242619.13.peg.352

3. Dihydroorotase, EC 3.5.2.3
   (S)-dihydroorotate + H2O <-> N-Carbamoyl-L-aspartate + H+  (cytosol)
   Genes: 242619.13.peg.903

4. CTP Synthase (Glutamine), EC 6.3.4.2
   ATP + L-glutamine + H2O + UTP -> ADP + CTP + L-glutamate(1-) + 2 H+ + phosphate  (cytosol)
   Genes: 242619.13.peg.514

5. dihydoorotic acid dehydrogenase (quinone8)
   (S)-dihydroorotate + Ubiquinone-8 -> Orotate + Ubiquinol-8  (cytosol)
   Genes: (242619.13.peg.1047 or 242619.13.peg.2011) and 242619.13.peg.1048

6. Orotidine-5-phosphate pyrophosphate phosphoribosyltransferase
   Orotate + 5-Phospho-alpha-D-ribose 1-diphosphate -> Orotidine 5-phosphate + Diphosphate  (cytosol)
   Genes: 242619.13.peg.1339

7. Orotidine-5-Phosphate Decarboxylase, EC 4.1.1.23
   H+ + Orotidine 5-phosphate -> CO2 + UMP  (cytosol)
   Genes: 242619.13.peg.69

8. dihydroorotic acid (menaquinone-8)
   (S)-dihydroorotate + Menaquinone 8 -> Menaquinol 8 + Orotate  (cytosol)
   Genes: 242619.13.peg.1047 and 242619.13.peg.1048

9. Fumarate dependent DHORD, EC 1.3.98.1
   (S)-dihydroorotate + Fumarate -> Orotate + Succinate  (cytosol)

10. (S)-Dihydroorotateoxygen oxidoreductase, EC 1.3.99.11
   (S)-dihydroorotate + O2 -> Hydrogen peroxide + Orotate  (cytosol)
   Genes: (242619.13.peg.1047 or 242619.13.peg.2011) and 242619.13.peg.1048

11. Uridine Kinase (ATP:Uridine), EC 2.7.1.213, 2.7.1.48
   ATP + Uridine -> ADP + H+ + UMP  (cytosol)
   Genes: 242619.13.peg.1719 or 242619.13.peg.1754

12. uridine kinase (GTP:Uridine), EC 2.7.1.48
   GTP + Uridine -> GDP + H+ + UMP  (cytosol)
   Genes: 242619.13.peg.1719 or 242619.13.peg.1754

13. Urik3, EC 2.7.1.48
   ITP(3-) + Uridine -> H+ + IDP(3-) + UMP  (cytosol)
   Genes: 242619.13.peg.1719 or 242619.13.peg.1754

14. uridine kinase (dTTP:Uridine)
   dTTP + Uridine -> dTDP + H+ + UMP  (cytosol)

15. yUMP synthetase
   alpha-D-Ribose 5-phosphate + uracil <-> H2O + Pseudouridine 5-phosphate  (cytosol)
   Genes: (242619.13.peg.738 and 242619.13.peg.1524) or (242619.13.peg.713 and 242619.13.peg.1109 and 242619.13.peg.1684)